SRR9220700.asm1 (Gibbons-Lab/2021_microbiome_course_data): Transport (part 1 of 2)
Organism: an organism or community that the file does not name
193 reactions and 192 genes.
The model file names no subsystems; reactions are grouped by the subsystem or pathway that their identifiers have in BiGG, VMH, KEGG or MetaCyc, so a group may be only a fragment of its pathway.

- 2 hydroxy 3 methyl butanoate [cytosol] + H+ [cytosol] → 2 hydroxy 3 methyl butanoate [extracellular space] + H+ [extracellular space]. 2 hydroxy 3 methylbutanoate transport, no gene assigned.
- 2 hydroxy 3 methyl pentanoate [cytosol] + H+ [cytosol] → 2 hydroxy 3 methyl pentanoate [extracellular space] + H+ [extracellular space]. 2 hydroxy 3 methylpentanoate transport, no gene assigned.
- 2 Hydroxymethyl phenol [extracellular space] + H+ [extracellular space] ⇌ 2 Hydroxymethyl phenol [cytosol] + H+ [cytosol]. 2  hydroxymethyl phenol transport inout via proton symport, no gene assigned.
- 2-Phosphoglycolate [extracellular space] + H+ [extracellular space] ⇌ 2-Phosphoglycolate [cytosol] + H+ [cytosol]. 2 Phosphoglycolate transport inout via proton symport, no gene assigned.
- 3 CMP [extracellular space] + H+ [extracellular space] → 3 CMP [cytosol] + H+ [cytosol]. 3  CMP transport in via proton symport, no gene assigned.
- 3 methylbutanoic acid [cytosol] + H+ [cytosol] ⇌ 3 methylbutanoic acid [extracellular space] + H+ [extracellular space]. 3 methylbutanoic acid transport H symport, no gene assigned.
- 3 UMP [extracellular space] + H+ [extracellular space] → 3 UMP [cytosol] + H+ [cytosol]. 3  UMP transport in via proton symport, no gene assigned.
- 4-Hydroxy-benzyl alcohol [extracellular space] ⇌ 4-Hydroxy-benzyl alcohol [cytosol]. MNXR68734, no gene assigned.
- Trans 4 Hydroxy L proline [extracellular space] ⇌ Trans 4 Hydroxy L proline [cytosol]. Trans-4-Hydroxy-L-proline transport (transport mechanism unknown - evidence from biolog data), no gene assigned.
- 5-Methylthio-D-ribose [extracellular space] + H+ [extracellular space] → 5-Methylthio-D-ribose [cytosol] + H+ [cytosol]. 5 Methylthio D ribose transport inout via proton symport, no gene assigned.
- L Arabinitol [extracellular space] ⇌ L Arabinitol [cytosol]. L arabinitol transport via passive diffusion, no gene assigned.
- N-Acetyl-D-glucosamine [extracellular space] + Phosphoenolpyruvate [cytosol] → N-Acetyl-D-glucosamine 6-phosphate [cytosol] + Pyruvate [cytosol]. N-Acetyl-D-glucosamine transport via PEP:Pyr PTS, encoded by k141_33_67 or (k141_11_126 and k141_11_127) or (k141_11_126 and k141_11_127 and k141_34_17).
- D-Galactose [extracellular space] + Phosphoenolpyruvate [cytosol] ⇌ D-Galactose 6-phosphate [cytosol] + Pyruvate [cytosol]. Galactose transport via PTS, encoded by k141_11_126 and k141_11_127 and k141_85_80 and k141_85_81.
- Lactose [extracellular space] + Phosphoenolpyruvate [cytosol] ⇌ Lactose-6-phosphate [cytosol] + Pyruvate [cytosol]. Lactose transport via PEP:Pyr PTS, encoded by k141_85_80 and k141_85_81.
- Adenosine [extracellular space] + H+ [extracellular space] → Adenosine [cytosol] + H+ [cytosol]. Adenosine transport in via proton symport, encoded by k141_77_151.
- Ala-Gln [extracellular space] + ATP [cytosol] + H2O [cytosol] → ADP [cytosol] + Ala-Gln [cytosol] + H+ [cytosol] + Phosphate [cytosol]. Dipeptide transport via ABC system ala-gln, encoded by k141_84_13.
- L-alanylglycine [extracellular space] + ATP [cytosol] + H2O [cytosol] → ADP [cytosol] + L-alanylglycine [cytosol] + H+ [cytosol] + Phosphate [cytosol]. Dipeptide transport via ABC system ala-gly, encoded by k141_84_13.
- Ala-His [extracellular space] + ATP [cytosol] + H2O [cytosol] → ADP [cytosol] + Ala-His [cytosol] + H+ [cytosol] + Phosphate [cytosol]. Dipeptide transport via ABC system ala-his, encoded by k141_84_13.
- Ala-Leu [extracellular space] + ATP [cytosol] + H2O [cytosol] → ADP [cytosol] + Ala-Leu [cytosol] + H+ [cytosol] + Phosphate [cytosol]. Dipeptide transport via ABC system ala-leu, encoded by k141_84_13.
- Ala-L-Thr-L [extracellular space] + ATP [cytosol] + H2O [cytosol] → ADP [cytosol] + Ala-L-Thr-L [cytosol] + H+ [cytosol] + Phosphate [cytosol]. Dipeptide transport via ABC system ala-thr, encoded by k141_84_13.
- L-Alanine [extracellular space] + ATP [cytosol] + H2O [cytosol] → ADP [cytosol] + L-Alanine [cytosol] + H+ [cytosol] + Phosphate [cytosol]. L-alanine transport via ABC system, encoded by k141_11_104 or k141_11_105 or k141_60_8 or k141_85_83 or k141_87_58 or k141_87_59.
- Arbutin [extracellular space] + Phosphoenolpyruvate [cytosol] → Arbutin 6-phosphate [cytosol] + Pyruvate [cytosol]. Arbutin transport via PEPPyr PTS, encoded by (k141_11_126 and k141_11_127) or (k141_11_126 and k141_47_33) or (k141_11_126 and k141_11_127 and k141_33_67).
- L-Arabinose [extracellular space] + ATP [cytosol] + H2O [cytosol] → ADP [cytosol] + L-Arabinose [cytosol] + H+ [cytosol] + Phosphate [cytosol]. L-arabinose transport via ABC system (EC 3.6.3.17), encoded by k141_43_142 and k141_85_151.
- L-Arabinose [extracellular space] + H+ [extracellular space] → L-Arabinose [cytosol] + H+ [cytosol]. L-arabinose transport via proton symport, encoded by k141_43_143.
- L-Arginine [extracellular space] + L Ornithine [cytosol] ⇌ L-Arginine [cytosol] + L Ornithine [extracellular space]. Arginineornithine antiporter, encoded by k141_33_15.
- L-Ascorbate [extracellular space] + Phosphoenolpyruvate [cytosol] → L-ascorbate-6-phosphate [cytosol] + Pyruvate [cytosol]. L-ascorbate transport via PEP:Pyr PTS, encoded by k141_11_126 and k141_11_127 and k141_46_67 and k141_46_68.
- L-Aspartate [extracellular space] + ATP [cytosol] + H2O [cytosol] → ADP [cytosol] + L-Aspartate [cytosol] + H+ [cytosol] + Phosphate [cytosol]. L-aspartate transport via ABC system (EC 3.6.3.21), encoded by k141_11_104 or k141_11_105 or k141_85_83 or k141_87_58 or k141_87_59 or (k141_80_88 and k141_85_83) or (k141_84_20 and k141_84_22 and k141_84_23).
- Beta-Alanine [extracellular space] + H+ [extracellular space] → Beta-Alanine [cytosol] + H+ [cytosol]. Beta Alanine transport in via proton symport, encoded by k141_33_31.
- ATP [cytosol] + Biotin [extracellular space] + H2O [cytosol] → ADP [cytosol] + Biotin [cytosol] + H+ [cytosol] + Phosphate [cytosol]. Biotin ABC transporter, encoded by k141_44_23 and k141_44_24 and k141_44_25.
- ATP [cytosol] + Cadmium [cytosol] + H2O [cytosol] → ADP [cytosol] + Cadmium [extracellular space] + H+ [cytosol] + Phosphate [cytosol]. Cadmium transport out via ABC system (EC 3.6.3.3, 3.6.3.46), encoded by k141_37_14 or k141_37_19.
- ATP [cytosol] + Cellobiose [extracellular space] + H2O [cytosol] → ADP [cytosol] + Cellobiose [cytosol] + H+ [cytosol] + Phosphate [cytosol]. Cellobiose transport via ATP transporter, encoded by k141_11_175 or k141_44_10.
- ATP [cytosol] + Choline sulfate [extracellular space] + H2O [cytosol] → ADP [cytosol] + Choline sulfate [cytosol] + H+ [cytosol] + Phosphate [cytosol]. Choline sulfate transport in via ABC system, encoded by k141_80_49 and k141_80_50 and k141_80_51 and k141_80_52.
- ATP [cytosol] + L-Cysteine [extracellular space] + H2O [cytosol] → ADP [cytosol] + L-Cysteine [cytosol] + H+ [cytosol] + Phosphate [cytosol]. L-cysteine transport via ABC system (EC 3.6.3.21), encoded by k141_11_104 or k141_11_105 or k141_85_83 or k141_87_58 or k141_87_59 or (k141_11_105 and k141_80_89 and k141_87_57).
- Cytidine [extracellular space] + H+ [extracellular space] → Cytidine [cytosol] + H+ [cytosol]. Cytidine transport in via proton symport, encoded by k141_77_151.
- Chloride [extracellular space] ⇌ Chloride [cytosol]. Major Facilitator(MFS) TCDB:2.A.1.14.6, no gene assigned.
- D-Alanine [extracellular space] + H+ [extracellular space] → D-Alanine [cytosol] + H+ [cytosol]. D-alanine transport via proton symport, encoded by k141_87_115.
- Dextrin [extracellular space] + H+ [extracellular space] → Dextrin [cytosol] + H+ [cytosol]. Dextrin transport in via proton symport, no gene assigned.
- Dihydroxyacetone [extracellular space] ⇌ Dihydroxyacetone [cytosol]. Dihydroxyacetone transport via facilitated diffusion, encoded by k141_18_3.
- Ala L asp L [extracellular space] + ATP [cytosol] + H2O [cytosol] → ADP [cytosol] + Ala L asp L [cytosol] + H+ [cytosol] + Phosphate [cytosol]. Dipeptide transport via ABC system  ala asp, encoded by k141_84_13 or (k141_87_45 and k141_87_46 and k141_87_47 and k141_87_49).
- ATP [cytosol] + Gly glu L [extracellular space] + H2O [cytosol] → ADP [cytosol] + Gly glu L [cytosol] + H+ [cytosol] + Phosphate [cytosol]. Dipeptide transport via ABC system  gly glu, encoded by k141_84_13 or (k141_87_45 and k141_87_46 and k141_87_47 and k141_87_49).
- ATP [cytosol] + H2O [cytosol] + Met L ala L C8H16N2O3S [extracellular space] → ADP [cytosol] + H+ [cytosol] + Met L ala L C8H16N2O3S [cytosol] + Phosphate [cytosol]. Dipeptide transport via ABC system  met ala, encoded by k141_84_13 or (k141_87_45 and k141_87_46 and k141_87_47 and k141_87_49).
- ATP [cytosol] + Gly asp L [extracellular space] + H2O [cytosol] → ADP [cytosol] + Gly asp L [cytosol] + H+ [cytosol] + Phosphate [cytosol]. Dipeptide transport via ABC system  gly asp, encoded by k141_84_13 or (k141_87_45 and k141_87_46 and k141_87_47 and k141_87_49).
- ATP [cytosol] + Gly pro L C7H12N2O3 [extracellular space] + H2O [cytosol] → ADP [cytosol] + Gly pro L C7H12N2O3 [cytosol] + H+ [cytosol] + Phosphate [cytosol]. Dipeptide transport via ABC system  gly pro L, encoded by k141_84_13 or (k141_87_45 and k141_87_46 and k141_87_47 and k141_87_49).
- ATP [cytosol] + Cys Gly [extracellular space] + H2O [cytosol] → ADP [cytosol] + Cys Gly [cytosol] + H+ [cytosol] + Phosphate [cytosol]. Dipeptide transport via ABC system  cgly, encoded by k141_84_13 or (k141_87_45 and k141_87_46 and k141_87_47 and k141_87_49).
- Ala L glu L [extracellular space] + ATP [cytosol] + H2O [cytosol] → ADP [cytosol] + Ala L glu L [cytosol] + H+ [cytosol] + Phosphate [cytosol]. Dipeptide transport via ABC system  ala glu, encoded by k141_84_13 or (k141_87_45 and k141_87_46 and k141_87_47 and k141_87_49).
- ATP [cytosol] + Gly asn L [extracellular space] + H2O [cytosol] → ADP [cytosol] + Gly asn L [cytosol] + H+ [cytosol] + Phosphate [cytosol]. Dipeptide transport via ABC system  gly asn, encoded by k141_84_13 or (k141_87_45 and k141_87_46 and k141_87_47 and k141_87_49).
- 5'-deoxyribose [cytosol] → 5'-deoxyribose [extracellular space]. 5-Deoxy-D-ribose transport by diffusion, no gene assigned.
- H+ [extracellular space] + D-Serine [extracellular space] → H+ [cytosol] + D-Serine [cytosol]. D-serine transport via proton symport, encoded by k141_87_115.
- Ethanolamine [extracellular space] + H+ [extracellular space] → Ethanolamine [cytosol] + H+ [cytosol]. Ethanolamine transport inout via proton symport, encoded by k141_33_80.
- ATP [cytosol] + Fe2+ [extracellular space] + H2O [cytosol] → ADP [cytosol] + Fe2+ [cytosol] + H+ [cytosol] + Phosphate [cytosol]. Iron (II) transport via ABC system, encoded by k141_23_10 or k141_80_123 or k141_80_124 or k141_80_125 or k141_80_126 or k141_82_87 or k141_82_99 or (k141_80_123 and k141_86_82 and k141_86_83) or (k141_86_81 and k141_86_82 and k141_86_83) or (k141_80_123 and k141_86_81 and k141_86_82 and k141_86_83).
- ATP [cytosol] + Fe(III)dicitrate [extracellular space] + H2O [cytosol] → ADP [cytosol] + 2 Citrate [cytosol] + Iron (Fe3+) [cytosol] + H+ [cytosol] + Phosphate [cytosol]. Iron transport from ferric-dicitrate via ABC system, encoded by k141_86_82 and k141_86_83.
- Acetate [extracellular space] + Citrate [cytosol] → Acetate [cytosol] + Citrate [extracellular space]. Citrate transport via acetate antiport, encoded by k141_79_44.
- Citrate [extracellular space] + H+ [extracellular space] + Magnesium [extracellular space] → Citrate [cytosol] + H+ [cytosol] + Magnesium [cytosol]. Citrate transport in via Mg complex, encoded by k141_61_29.
- Magnesium [cytosol] ⇌ Magnesium [extracellular space]. Magnesium transport in/out via permease (no H+), encoded by k141_11_155 or k141_11_225 or k141_46_121 or k141_46_79 or k141_56_43.
- H+ [extracellular space] + Isocitrate [extracellular space] + Magnesium [extracellular space] → H+ [cytosol] + Isocitrate [cytosol] + Magnesium [cytosol]. Isocitrate transport in via Mg complex, encoded by k141_61_29.
- ATP [cytosol] + H2O [cytosol] + Magnesium [extracellular space] → ADP [cytosol] + H+ [cytosol] + Magnesium [cytosol] + Phosphate [cytosol]. Magnesium transport via ABC system (EC 3.6.3.2), encoded by k141_11_225 or k141_33_46.
- Citrate [extracellular space] + H+ [extracellular space] + Manganese [extracellular space] → Citrate [cytosol] + H+ [cytosol] + Manganese [cytosol]. Citrate transport in via Mn complex, encoded by k141_61_29.
- ATP [cytosol] + H2O [cytosol] + Manganese [cytosol] → ADP [cytosol] + H+ [cytosol] + Manganese [extracellular space] + Phosphate [cytosol]. T0034b (EC 3.6.3.35), encoded by k141_87_113.
- ATP [cytosol] + H2O [cytosol] + Manganese [extracellular space] → ADP [cytosol] + H+ [cytosol] + Manganese [cytosol] + Phosphate [cytosol]. Manganese transport via ABC system (EC 3.6.3.35), encoded by k141_85_86 or (k141_51_66 and k141_87_113) or (k141_87_113 and k141_87_114) or (k141_87_112 and k141_87_113 and k141_87_114).
- 2 H+ [extracellular space] + Manganese [cytosol] → 2 H+ [cytosol] + Manganese [extracellular space]. Mn2t, encoded by k141_23_30.
- H+ [extracellular space] + Manganese [extracellular space] → H+ [cytosol] + Manganese [cytosol]. Manganese transport in via proton symport, encoded by k141_23_30.
- Citrate [extracellular space] + H+ [extracellular space] + Nickel [extracellular space] → Citrate [cytosol] + H+ [cytosol] + Nickel [cytosol]. Citrate transport in via Ni complex, encoded by k141_61_29.
- Nickel [cytosol] ⇌ Nickel [extracellular space]. Nickel transport in/out via permease(noH+), no gene assigned.
- ATP [cytosol] + H2O [cytosol] + Nickel [extracellular space] → ADP [cytosol] + H+ [cytosol] + Nickel [cytosol] + Phosphate [cytosol]. Nickel transport via ABC system (EC 3.6.3.24), encoded by k141_10_3 or k141_33_36 or k141_44_12.
- Citrate [extracellular space] + Co2+ [extracellular space] + H+ [extracellular space] → Citrate [cytosol] + Co2+ [cytosol] + H+ [cytosol]. Citrate transport in via Co complex, encoded by k141_61_29.
- Co2+ [cytosol] ⇌ Co2+ [extracellular space]. Cobalt (Co+2) transport via diffusion (extracellular to cytoplasm), encoded by k141_11_225 or k141_56_43.
- ATP [cytosol] + Co2+ [extracellular space] + H2O [cytosol] → ADP [cytosol] + Co2+ [cytosol] + H+ [cytosol] + Phosphate [cytosol]. Cobalt transport via ABC system, encoded by k141_44_24 or k141_79_62 or (k141_44_23 and k141_44_24 and k141_44_25).
- Calcium [extracellular space] + Citrate [extracellular space] + H+ [extracellular space] → Calcium [cytosol] + Citrate [cytosol] + H+ [cytosol]. Citrate transport in via Ca complex, encoded by k141_61_29.
- ATP [cytosol] + Calcium [cytosol] + H2O [cytosol] → ADP [cytosol] + Calcium [extracellular space] + H+ [cytosol] + Phosphate [cytosol]. Calcium efflux  via ABC system (EC 3.6.3.8), encoded by k141_43_113 or k141_71_10 or k141_80_47.
- Citrate [extracellular space] + H+ [extracellular space] + Zinc [extracellular space] → Citrate [cytosol] + H+ [cytosol] + Zinc [cytosol]. Citrate transport in via Zn complex, encoded by k141_61_29.
- ATP [cytosol] + 2 Citrate [extracellular space] + Iron (Fe3+) [extracellular space] + H2O [cytosol] → ADP [cytosol] + 2 Citrate [cytosol] + Iron (Fe3+) [cytosol] + H+ [cytosol] + Phosphate [cytosol]. Iron  III  dicitrate transport via ABC system, encoded by k141_86_83 or (k141_33_122 and k141_33_124) or (k141_33_124 and k141_51_66) or (k141_71_75 and k141_80_126).
- ATP [cytosol] + Iron (Fe3+) [extracellular space] + H2O [cytosol] → ADP [cytosol] + Iron (Fe3+) [cytosol] + H+ [cytosol] + Phosphate [cytosol]. Iron (III) transport via ABC system (EC 3.6.3.30), encoded by k141_33_122 or k141_33_124 or k141_46_102 or k141_86_81 or (k141_33_122 and k141_33_124).
- D-Fructose [extracellular space] + Phosphoenolpyruvate [cytosol] → D-Fructose 1-phosphate [cytosol] + Pyruvate [cytosol]. D-fructose transport via PEP:Pyr PTS, encoded by k141_11_242 or k141_85_109 or (k141_10_64 and k141_46_68) or (k141_77_38 and k141_88_5) or (k141_11_126 and k141_11_127 and k141_11_240) or (k141_11_126 and k141_11_127 and k141_11_241) or (k141_11_126 and k141_11_127 and k141_11_242) or (k141_11_126 and k141_11_127 and k141_85_109) or (k141_11_240 and k141_11_242 and k141_65_29) or (k141_11_243 and k141_65_29 and k141_65_30) or (k141_46_126 and k141_65_29 and k141_65_30) or (k141_65_28 and k141_65_29 and k141_65_30) or (k141_11_126 and k141_11_127 and k141_11_240 and k141_11_241 and k141_11_242 and k141_11_243).
- L-Fucose [extracellular space] ⇌ L-Fucose [cytosol]. L-Fucose transport (transport mechanism unknown - evidence from biolog data), no gene assigned.
- Fumarate [extracellular space] + H+ [extracellular space] → Fumarate [cytosol] + H+ [cytosol]. Fumarate reversible transport via symport, encoded by k141_85_161.
- D-Galactarate [extracellular space] ⇌ D-Galactarate [cytosol]. D-Galactarate transport (transport mechanism unknown - evidence from biolog data), no gene assigned.
- Galactitol [extracellular space] + Phosphoenolpyruvate [cytosol] → Galactitol 1-phosphate [cytosol] + Pyruvate [cytosol]. Galactitol transport via PEP:Pyr PTS, encoded by (k141_11_126 and k141_11_127) or (k141_18_28 and k141_82_31 and k141_82_32) or (k141_82_31 and k141_82_32 and k141_82_33) or (k141_11_126 and k141_11_127 and k141_82_32 and k141_82_33).
- ATP [cytosol] + D-Galactose [extracellular space] + H2O [cytosol] → ADP [cytosol] + D-Galactose [cytosol] + H+ [cytosol] + Phosphate [cytosol]. D-galactose transport via ABC system (EC 3.6.3.17), encoded by k141_60_5 or (k141_33_163 and k141_43_143).
- D-Glucosamine [extracellular space] + Phosphoenolpyruvate [cytosol] → D-Glucosamine 6-phosphate [cytosol] + Pyruvate [cytosol]. D-glucosamine transport via PEP:Pyr PTS, encoded by k141_23_25 or k141_33_67 or k141_46_23 or (k141_11_126 and k141_11_127) or (k141_11_126 and k141_11_127 and k141_34_17).
- D Gluconate [extracellular space] + H+ [extracellular space] → D Gluconate [cytosol] + H+ [cytosol]. D gluconate transport via proton symport, no gene assigned.
- D-Glucuronate [extracellular space] + H+ [extracellular space] → D-Glucuronate [cytosol] + H+ [cytosol]. D-glucuronate transport via proton symport, reversible, encoded by k141_33_71.
- ATP [cytosol] + D-Glucose [extracellular space] + H2O [cytosol] → ADP [cytosol] + D-Glucose [cytosol] + H+ [cytosol] + Phosphate [cytosol]. D-glucose transport via ABC system (EC 3.6.3.17), encoded by (k141_33_163 and k141_43_143) or (k141_77_112 and k141_77_140) or (k141_33_110 and k141_82_39 and k141_87_32) or (k141_43_143 and k141_43_144 and k141_65_56 and k141_87_32).
- D-Glucose [extracellular space] + Phosphoenolpyruvate [cytosol] → D-Glucose 6-phosphate [cytosol] + Pyruvate [cytosol]. D-glucose transport via PEP:Pyr PTS, encoded by k141_10_54 or k141_23_25 or (k141_10_54 and k141_33_168) or (k141_11_126 and k141_11_127 and k141_11_240) or (k141_11_126 and k141_11_127 and k141_11_241) or (k141_11_126 and k141_11_127 and k141_11_242) or (k141_11_126 and k141_11_127 and k141_34_17) or (k141_11_126 and k141_11_127 and k141_33_168 and k141_34_17) or (k141_11_126 and k141_11_127 and k141_34_17 and k141_87_99).
- ATP [cytosol] + L-Glutamine [extracellular space] + H2O [cytosol] → ADP [cytosol] + L-Glutamine [cytosol] + H+ [cytosol] + Phosphate [cytosol]. L-glutamine transport via ABC system (EC 3.6.3.21), encoded by k141_11_104 or k141_11_105 or k141_34_60 or k141_85_83 or k141_87_58 or k141_87_59 or (k141_34_60 and k141_84_21) or (k141_85_83 and k141_85_84) or (k141_87_11 and k141_87_59) or (k141_84_20 and k141_84_21 and k141_84_22 and k141_84_23).
- ATP [cytosol] + L-Glutamate [extracellular space] + H2O [cytosol] → ADP [cytosol] + L-Glutamate [cytosol] + H+ [cytosol] + Phosphate [cytosol]. L-glutamate transport via ABC system (EC 3.6.3.21), encoded by k141_11_104 or k141_11_105 or k141_85_83 or k141_87_58 or k141_87_59 or (k141_11_104 and k141_11_105) or (k141_80_88 and k141_85_83) or (k141_84_20 and k141_84_22 and k141_84_23).
- L-Glutamate [extracellular space] + H+ [extracellular space] → L-Glutamate [cytosol] + H+ [cytosol]. L glutamate transport via proton symport  reversible, encoded by k141_85_161.
- L-Glutamate [extracellular space] + Sodium [extracellular space] → L-Glutamate [cytosol] + Sodium [cytosol]. Na+/glutamate symport, encoded by k141_85_161.
- ATP [cytosol] + Glycine betaine [extracellular space] + H2O [cytosol] → ADP [cytosol] + Glycine betaine [cytosol] + H+ [cytosol] + Phosphate [cytosol]. Glycine betaine transport via ABC system, encoded by k141_43_7 or (k141_43_7 and k141_43_8) or (k141_43_8 and k141_80_49) or (k141_65_18 and k141_65_19) or (k141_80_49 and k141_80_52) or (k141_80_49 and k141_80_50 and k141_80_51 and k141_80_52).
- ATP [cytosol] + Glycerol 3-phosphate [extracellular space] + H2O [cytosol] → ADP [cytosol] + Glycerol 3-phosphate [cytosol] + H+ [cytosol] + Phosphate [cytosol]. Sn-Glycerol 3-phosphate transport via ABC system (EC 3.6.3.20), encoded by (k141_43_142 and k141_43_143 and k141_87_32) or (k141_77_114 and k141_82_39 and k141_85_152).
- ATP [cytosol] + Gly-Cys [extracellular space] + H2O [cytosol] → ADP [cytosol] + Gly-Cys [cytosol] + Phosphate [cytosol]. Gly-Cys ABC transporters, encoded by k141_84_13.
- ATP [cytosol] + Gly-Gln [extracellular space] + H2O [cytosol] → ADP [cytosol] + Gly-Gln [cytosol] + H+ [cytosol] + Phosphate [cytosol]. Dipeptide transport via ABC system gly-gln, encoded by k141_84_13.
- ATP [cytosol] + Glycine-glycine-glutamine tripeptide [extracellular space] + H2O [cytosol] → ADP [cytosol] + Glycine-glycine-glutamine tripeptide [cytosol] + H+ [cytosol] + Phosphate [cytosol]. Tripeptide transport, encoded by k141_84_13.
- ATP [cytosol] + Gly-Leu [extracellular space] + H2O [cytosol] → ADP [cytosol] + Gly-Leu [cytosol] + Phosphate [cytosol]. Gly-Leu ABC transporters, encoded by k141_84_13.
- ATP [cytosol] + Gly-Met [extracellular space] + H2O [cytosol] → ADP [cytosol] + Gly-Met [cytosol] + H+ [cytosol] + Phosphate [cytosol]. Dipeptide transport via ABC system gly-met, encoded by k141_84_13.
- ATP [cytosol] + Gly-Phe [extracellular space] + H2O [cytosol] → ADP [cytosol] + Gly-Phe [cytosol] + Phosphate [cytosol]. Gly-Phe ABC transporters, encoded by k141_84_13.
- ATP [cytosol] + Gly-Tyr [extracellular space] + H2O [cytosol] → ADP [cytosol] + Gly-Tyr [cytosol] + Phosphate [cytosol]. Gly-Try ABC transporters, encoded by k141_84_13.
- ATP [cytosol] + Glycine [periplasm] + H2O [cytosol] → ADP [cytosol] + Glycine [cytosol] + H+ [cytosol] + Phosphate [cytosol]. Glycine transport via ABC system, encoded by k141_79_19 or (k141_85_83 and k141_87_59).
- ATP [cytosol] + Reduced glutathione [extracellular space] + H2O [cytosol] → ADP [cytosol] + Reduced glutathione [cytosol] + H+ [cytosol] + Phosphate [cytosol]. Glutathione transport, encoded by k141_44_12 or k141_44_14 or (k141_11_105 and k141_80_89) or (k141_11_105 and k141_85_83).
- Hydrogen sulfide [cytosol] ⇌ Hydrogen sulfide [extracellular space]. H2s transport (diffusion), spontaneous (no gene).
- ATP [cytosol] + H2O [cytosol] + Bicarbonate [extracellular space] → ADP [cytosol] + H+ [cytosol] + Bicarbonate [cytosol] + Phosphate [cytosol]. Bicarbonate transport via ABC, encoded by k141_43_116.
- ATP [cytosol] + H2O [cytosol] + Hexanesulfonate [extracellular space] → ADP [cytosol] + H+ [cytosol] + Hexanesulfonate [cytosol] + Phosphate [cytosol]. Hexanesulfonate transport via ABC system, encoded by k141_43_116.
- ATP [cytosol] + H2O [cytosol] + L-Histidine [extracellular space] → ADP [cytosol] + H+ [cytosol] + L-Histidine [cytosol] + Phosphate [cytosol]. L-histidine transport via ABC system (EC 3.6.3.21), encoded by k141_11_104 or k141_11_105 or k141_80_89 or k141_84_21 or k141_85_83 or k141_87_58 or k141_87_59.